283734.2283 (emmamglass/PATHGENN): Histidine metabolism
Organism: Staphylococcus pseudintermedius
14 reactions and 17 genes.
The model file names no subsystems; reactions are grouped by the subsystem or pathway that their identifiers have in BiGG, VMH, KEGG or MetaCyc, so a group may be only a fragment of its pathway.
The model names genes by KEGG entries, such as sdt:SPSE_0250. These are probably homologs, not this organism's own genes.

reaction | equation | compartment | EC | gene rule | PMID
rxn19213_c: Phosphoribosyladenosine Triphosphate:Pyrophosphate Phosphoribosyltransferase | ATP + PRPP → PPi + H+ + Phosphoribosyl-ATP | cytosol | 2.4.2.17 | sdt:SPSE_0250 | -
rxn19898_c: Phosphoribosyl-Atp Pyrophosphatase | Phosphoribosyl-ATP + H2O → Phosphoribosyl-AMP + PPi + 2 H+ | cytosol | 3.6.1.31 | ssd:SPSINT_2225 | -
rxn30697_c: 1-(5-phospho-D-ribosyl)-AMP 1,6-hydrolase | H2O + Phosphoribosyl-AMP ⇌ phosphoribosylformiminoaicar-phosphate | cytosol | 3.5.4.19 | ssd:SPSINT_2225 | -
rxn20608_c: 1-(5-Phosphoribosyl)-5-[(5-Phosphoribosylamino)Methylideneamino]Imidazole-4-Carboxamide Ketol-Isomerase | phosphoribosylformiminoaicar-phosphate ⇌ phosphoribulosylformimino-AICAR-phosphate | cytosol | 5.3.1.16 | sdt:SPSE_0245 | -
rxn19830_c: GLUTAMIDOTRANS-RXN | phosphoribulosylformimino-AICAR-phosphate + L-Glutamine → L-Glutamate + H+ + D-erythro-imidazol-glycerol-phosphate + AICAR | cytosol | 2.4.2.-, 4.1.3.-, 4.3.2.10 | sdt:SPSE_0244 or sdt:SPSE_0246 | -
rxn38148_c: 5-Amino-2-oxopentanoate:2-oxoglutarate aminotransferase | L-Glutamate + imidazole acetol-phosphate ⇌ L-histidinol-phosphate + 2-Oxoglutarate | cytosol | 2.6.1.9 | sdt:SPSE_0248 or sdt:SPSE_2019 | -
rxn01639_c: N-Formimino-L-glutamate formiminohydrolase | L-Glutamate + Formamide → N-Formimino-L-glutamate + H2O | cytosol | 3.5.3.8 | ssd:SPSINT_1998 | -
rxn30708_c: D-erythro-1-(Imidazol-4-yl)glycerol 3-phosphate hydro-lyase | D-erythro-imidazol-glycerol-phosphate → H2O + imidazole acetol-phosphate | cytosol | 4.2.1.19 | ssd:SPSINT_2221 | -
rxn32516_c: Imidazole acetaldehyde:NAD+ oxidoreductase | Imidazole acetaldehyde + H2O + NAD ⇌ 4-Imidazoleacetate + NADH + 2 H+ | cytosol | 1.2.1.3 | ssd:SPSINT_2083 or ssd:SPSINT_1673 or ssd:SPSINT_1785 or sld:T261_0279 | -
rxn19896_c: Histidinol dehydrogenase | L-Histidinol + NAD ⇌ NADH + H+ + L-Histidinal | cytosol | 1.1.1.23 | sdt:SPSE_0249 | -
rxn19892_c: Histidinal dehydrogenase | L-Histidinal + H2O + NAD ⇌ NADH + 2 H+ + L-Histidine | cytosol | 1.1.1.23 | sdt:SPSE_0249 | -
rxn00867_c: L-Histidine Ammonia-Lyase (Urocanate-Forming) | L-Histidine → Urocanate + NH3 | cytosol | 4.3.1.3 | ssd:SPSINT_2444 | -
rxn02085_c: 4,5-Dihydro-4-oxo-5-imidazolepropanoate hydro-lyase | 4-Imidazolone-5-propanoate ⇌ H2O + Urocanate | cytosol | 4.2.1.49 | sdt:SPSE_0487 | -
rxn01642_c: 4-imidazolone-5-propanoate amidohydrolase | 4-Imidazolone-5-propanoate + H2O → N-Formimino-L-glutamate | cytosol | 3.5.2.7 | sdt:SPSE_0488 | -

Genes: ssd:SPSINT_2221, ssd:SPSINT_2225, sdt:SPSE_0248, sdt:SPSE_2019, ssd:SPSINT_2444, sdt:SPSE_0250, ssd:SPSINT_2083, ssd:SPSINT_1673, ssd:SPSINT_1785, sld:T261_0279, sdt:SPSE_0249, sdt:SPSE_0244, sdt:SPSE_0246, sdt:SPSE_0488, sdt:SPSE_0245, sdt:SPSE_0487, ssd:SPSINT_1998